Path2Models BMID000000141946: Dioxin degradation
Organism: Spirochaeta caldaria (strain ATCC 51460 / DSM 7334 / H1)
1 reaction.
The model assigns no subsystems; reactions are grouped by the KEGG pathway of their KEGG reaction, so a group may be only a fragment of its pathway. Arrows are two-way because the pipeline did not curate directions.

- H(+) + NADH(2-) + acetyl-CoA(4-) <=> CoA + acetaldehyde + NAD(+) in the intracellular. acetaldehyde:NAD+ oxidoreductase (CoA-acetylating) (EC 1.2.1.10), no gene assigned. KEGG R00228.